# 2-Oxocarboxylic acid metabolism - Microbacterium betulae
KEGG pathway mbet01210
Organism: Microbacterium betulae (Prokaryotes > Bacteria > Actinomycetota > Microbacterium)
Projected from a reference pathway through KEGG orthologs, so not all of it need apply to this organism.
Class: Pathway map

## Valine/isoleucine biosynthesis, pyruvate => valine / 2-oxobutanoate => isoleucine (module M00019, complete in this genome)
1. Pyruvate => (S)-2-Acetolactate. (S)-2-Acetolactate + CO2 <=> 2 Pyruvate (R00226, EC 2.2.1.6). Catalysed by acetolactate synthase I/II/III large subunit: N8K70_10350, N8K70_16135; acetolactate synthase I/III small subunit: ilvN (N8K70_10345).
2. (S)-2-Acetolactate <=> 3-Hydroxy-3-methyl-2-oxobutanoic acid (R05071, EC 1.1.1.86). Catalysed by ketol-acid reductoisomerase: ilvC (N8K70_10340).
3. 3-Hydroxy-3-methyl-2-oxobutanoic acid => (R)-2,3-Dihydroxy-3-methylbutanoate. (R)-2,3-Dihydroxy-3-methylbutanoate + NADP+ <=> 3-Hydroxy-3-methyl-2-oxobutanoic acid + NADPH + H+ (R04440, EC 1.1.1.86). Catalysed by ketol-acid reductoisomerase: ilvC.
Alternative to steps 2-3: (S)-2-Acetolactate => (R)-2,3-Dihydroxy-3-methylbutanoate. (R)-2,3-Dihydroxy-3-methylbutanoate + NADP+ <=> (S)-2-Acetolactate + NADPH + H+ (R04439, EC 1.1.1.86). Catalysed by ketol-acid reductoisomerase: ilvC.
4. (R)-2,3-Dihydroxy-3-methylbutanoate => 3-Methyl-2-oxobutanoic acid. (R)-2,3-Dihydroxy-3-methylbutanoate <=> 3-Methyl-2-oxobutanoic acid + H2O (R04441, EC 4.2.1.9). Catalysed by dihydroxy-acid dehydratase: ilvD (N8K70_10355), ilvD (N8K70_16165).
5. 3-Methyl-2-oxobutanoic acid <=> L-Valine. L-Valine + 2-Oxoglutarate <=> 3-Methyl-2-oxobutanoic acid + L-Glutamate (R01214, EC 2.6.1.42). Catalysed by branched-chain amino acid aminotransferase: N8K70_09820.
6. New starting compound: 2-Oxobutanoate => (S)-2-Aceto-2-hydroxybutanoate. Pyruvate + 2-Oxobutanoate <=> (S)-2-Aceto-2-hydroxybutanoate + CO2 (R08648, EC 2.2.1.6). Catalysed by acetolactate synthase I/II/III large subunit: N8K70_10350, N8K70_16135; acetolactate synthase I/III small subunit: ilvN.
7. (S)-2-Aceto-2-hydroxybutanoate <=> (R)-3-Hydroxy-3-methyl-2-oxopentanoate (R05069, EC 1.1.1.86). Catalysed by ketol-acid reductoisomerase: ilvC.
8. (R)-3-Hydroxy-3-methyl-2-oxopentanoate => (R)-2,3-Dihydroxy-3-methylpentanoate. (R)-2,3-Dihydroxy-3-methylpentanoate + NADP+ <=> (R)-3-Hydroxy-3-methyl-2-oxopentanoate + NADPH + H+ (R05068, EC 1.1.1.86). Catalysed by ketol-acid reductoisomerase: ilvC.
9. (R)-2,3-Dihydroxy-3-methylpentanoate => (S)-3-Methyl-2-oxopentanoic acid. (R)-2,3-Dihydroxy-3-methylpentanoate <=> (S)-3-Methyl-2-oxopentanoic acid + H2O (R05070, EC 4.2.1.9). Catalysed by dihydroxy-acid dehydratase: ilvD.
10. (S)-3-Methyl-2-oxopentanoic acid <=> L-Isoleucine. L-Isoleucine + 2-Oxoglutarate <=> (S)-3-Methyl-2-oxopentanoic acid + L-Glutamate (R02199, EC 2.6.1.42). Catalysed by branched-chain amino acid aminotransferase: N8K70_09820.

## Citrate cycle, first carbon oxidation, oxaloacetate => 2-oxoglutarate (module M00010, complete in this genome)
1. Oxaloacetate + Acetyl-CoA => Citrate. Citrate + CoA <=> Acetyl-CoA + H2O + Oxaloacetate (R00351, EC 2.3.3.1, 2.3.3.5). Catalysed by citrate synthase: N8K70_07175, N8K70_15260, N8K70_15265; 2-methylcitrate synthase: N8K70_13870.
2. Citrate => Isocitrate. Citrate <=> cis-Aconitate + H2O (R01325, EC 4.2.1.3). Catalysed by aconitate hydratase A / 2-methylisocitrate dehydratase: acnA (N8K70_07620). Then: Isocitrate <=> cis-Aconitate + H2O (R01900, EC 4.2.1.3). Catalysed by aconitate hydratase A / 2-methylisocitrate dehydratase: acnA. Alternatively: Citrate <=> Isocitrate (R01324, EC 4.2.1.3). Catalysed by aconitate hydratase A / 2-methylisocitrate dehydratase: acnA.
3. Isocitrate => 2-Oxoglutarate. Isocitrate + NADP+ <=> Oxalosuccinate + NADPH + H+ (R01899, EC 1.1.1.42). Catalysed by isocitrate dehydrogenase: N8K70_06405. Then: Oxalosuccinate <=> 2-Oxoglutarate + CO2 (R00268, EC 1.1.1.42). Catalysed by isocitrate dehydrogenase: N8K70_06405. Alternatively: Isocitrate + NADP+ <=> 2-Oxoglutarate + CO2 + NADPH + H+ (R00267, EC 1.1.1.42). Catalysed by isocitrate dehydrogenase: N8K70_06405.

## Ornithine biosynthesis, glutamate => ornithine (module M00028, complete in this genome)
1. L-Glutamate => N-Acetyl-L-glutamate. Acetyl-CoA + L-Glutamate <=> CoA + N-Acetyl-L-glutamate (R00259, EC 2.3.1.1). Catalysed by amino-acid N-acetyltransferase: N8K70_14095; glutamate N-acetyltransferase / amino-acid N-acetyltransferase: argJ (N8K70_11440).
2. N-Acetyl-L-glutamate => N-Acetyl-L-glutamate 5-phosphate. ATP + N-Acetyl-L-glutamate <=> ADP + N-Acetyl-L-glutamate 5-phosphate (R02649, EC 2.7.2.8). Catalysed by acetylglutamate kinase: argB (N8K70_11435).
3. N-Acetyl-L-glutamate 5-phosphate => N-Acetyl-L-glutamate 5-semialdehyde. N-Acetyl-L-glutamate 5-semialdehyde + Orthophosphate + NADP+ <=> N-Acetyl-L-glutamate 5-phosphate + NADPH + H+ (R03443, EC 1.2.1.38). Catalysed by N-acetyl-gamma-glutamyl-phosphate reductase: argC (N8K70_11445).
4. N-Acetyl-L-glutamate 5-semialdehyde => N-Acetylornithine. N-Acetylornithine + 2-Oxoglutarate <=> N-Acetyl-L-glutamate 5-semialdehyde + L-Glutamate (R02283, EC 2.6.1.11). Catalysed by acetylornithine/N-succinyldiaminopimelate aminotransferase: N8K70_11430.
5. N-Acetylornithine => L-Ornithine. N-Acetylornithine + L-Glutamate <=> L-Ornithine + N-Acetyl-L-glutamate (R02282, EC 2.3.1.35). Catalysed by glutamate N-acetyltransferase / amino-acid N-acetyltransferase: argJ.

## Leucine biosynthesis, 2-oxoisovalerate => 2-oxoisocaproate (module M00432, complete in this genome)
1. 3-Methyl-2-oxobutanoic acid + Acetyl-CoA => alpha-Isopropylmalate. alpha-Isopropylmalate + CoA <=> Acetyl-CoA + 3-Methyl-2-oxobutanoic acid + H2O (R01213, EC 2.3.3.13). Catalysed by 2-isopropylmalate synthase: leuA (N8K70_08475).
2. alpha-Isopropylmalate => (2R,3S)-3-Isopropylmalate. alpha-Isopropylmalate <=> 2-Isopropylmaleate + H2O (R03968, EC 4.2.1.33). Catalysed by 3-isopropylmalate/(R)-2-methylmalate dehydratase large subunit: leuC (N8K70_09495); 3-isopropylmalate/(R)-2-methylmalate dehydratase small subunit: leuD (N8K70_09490). Then: (2R,3S)-3-Isopropylmalate <=> 2-Isopropylmaleate + H2O (R04001, EC 4.2.1.33). Catalysed by 3-isopropylmalate/(R)-2-methylmalate dehydratase large subunit: leuC; 3-isopropylmalate/(R)-2-methylmalate dehydratase small subunit: leuD.
3. (2R,3S)-3-Isopropylmalate => 4-Methyl-2-oxopentanoate. (2R,3S)-3-Isopropylmalate + NAD+ <=> (2S)-2-Isopropyl-3-oxosuccinate + NADH + H+ (R04426, EC 1.1.1.85). Catalysed by 3-isopropylmalate dehydrogenase: N8K70_09825, N8K70_15825. Then: 4-Methyl-2-oxopentanoate + CO2 <=> (2S)-2-Isopropyl-3-oxosuccinate (R01652). Non-enzymatic.

## Isoleucine biosynthesis, pyruvate => 2-oxobutanoate (module M00535, partly present)
1. Pyruvate => (R)-2-Methylmalate. Reaction R07399. No gene is listed for this step.
2. (R)-2-Methylmalate => 2-Methylmaleate. (R)-2-Methylmalate <=> 2-Methylmaleate + H2O (R03896, EC 4.2.1.35). Catalysed by 3-isopropylmalate/(R)-2-methylmalate dehydratase large subunit: leuC; 3-isopropylmalate/(R)-2-methylmalate dehydratase small subunit: leuD.
3. 2-Methylmaleate => D-erythro-3-Methylmalate. 2-Methylmaleate + H2O <=> D-erythro-3-Methylmalate (R03898, EC 4.2.1.35). Catalysed by 3-isopropylmalate/(R)-2-methylmalate dehydratase large subunit: leuC; 3-isopropylmalate/(R)-2-methylmalate dehydratase small subunit: leuD.
4. D-erythro-3-Methylmalate => 2-Oxobutanoate. 2-Oxobutanoate + CO2 + NADH + H+ <=> D-erythro-3-Methylmalate + NAD+ (R00994, EC 1.1.1.85). Catalysed by 3-isopropylmalate dehydrogenase: N8K70_09825, N8K70_15825.

## Further reactions
L-Aspartate => 4-Phospho-L-aspartate. ATP + L-Aspartate <=> ADP + 4-Phospho-L-aspartate (R00480, EC 2.7.2.4). Catalysed by aspartate kinase: N8K70_05125.
4-Phospho-L-aspartate => L-Aspartate 4-semialdehyde. L-Aspartate 4-semialdehyde + Orthophosphate + NADP+ <=> 4-Phospho-L-aspartate + NADPH + H+ (R02291, EC 1.2.1.11). Catalysed by aspartate-semialdehyde dehydrogenase: N8K70_05130.
2-Oxoglutarate <=> L-Glutamate. L-Alanine + 2-Oxoglutarate <=> Pyruvate + L-Glutamate (R00258, EC 2.6.1.2). Catalysed by alanine-synthesizing transaminase: N8K70_05970.
Links 2-Oxoglutarate + L-Phenylalanine and L-Glutamate + Phenylpyruvate. L-Phenylalanine + 2-Oxoglutarate <=> Phenylpyruvate + L-Glutamate (R00694, EC 2.6.1.1). Catalysed by aspartate aminotransferase: N8K70_02890, N8K70_03165.
Links 2-Oxoglutarate + L-Tyrosine and L-Glutamate + 3-(4-Hydroxyphenyl)pyruvate. L-Tyrosine + 2-Oxoglutarate <=> 3-(4-Hydroxyphenyl)pyruvate + L-Glutamate (R00734, EC 2.6.1.1). Catalysed by aspartate aminotransferase: N8K70_02890, N8K70_03165.
2-Oxoglutarate => Succinyl-CoA. 2-Oxoglutarate + CoA + NAD+ <=> Succinyl-CoA + CO2 + NADH + H+ (R08549, EC 1.2.1.105). Catalysed by dihydrolipoyl dehydrogenase: lpdA (N8K70_07530), lpdA (N8K70_10760); multifunctional 2-oxoglutarate metabolism enzyme: N8K70_12400.
2-Oxoadipate => Glutaryl-CoA. 2-Oxoadipate + CoA + NAD+ <=> Glutaryl-CoA + CO2 + NADH + H+ (R01933, EC 1.2.1.-). Catalysed by dihydrolipoyl dehydrogenase: lpdA.
2-Oxoadipate <=> L-2-Aminoadipate. L-2-Aminoadipate + 2-Oxoglutarate <=> 2-Oxoadipate + L-Glutamate (R01939, EC 2.6.1.39). Catalysed by 2-aminoadipate transaminase: N8K70_13260.
Pyruvate => Acetyl-CoA. Pyruvate + CoA + NAD+ <=> Acetyl-CoA + CO2 + NADH + H+ (R00209, EC 1.2.1.104). Catalysed by pyruvate dehydrogenase E1 component: aceE (N8K70_08610); dihydrolipoyl dehydrogenase: lpdA; pyruvate dehydrogenase E2 component (dihydrolipoyllysine-residue acetyltransferase): sucB (N8K70_07525).
3-Methyl-2-oxobutanoic acid => 2-Methylpropanoyl-CoA. 3-Methyl-2-oxobutanoic acid + CoA + NAD+ <=> 2-Methylpropanoyl-CoA + CO2 + NADH + H+ (R01210, EC 1.2.1.25). Catalysed by 2-oxoisovalerate dehydrogenase E1 component subunit alpha: N8K70_16405; 2-oxoisovalerate dehydrogenase E1 component subunit beta: N8K70_16400; dihydrolipoyl dehydrogenase: lpdA; 2-oxoisovalerate dehydrogenase E2 component (dihydrolipoyl transacylase): N8K70_16395.
2-Oxobutanoate <=> (S)-2-Aminobutanoate. (S)-2-Aminobutanoate + 2-Oxoglutarate <=> 2-Oxobutanoate + L-Glutamate (R10991, EC 2.6.1.42). Catalysed by branched-chain amino acid aminotransferase: N8K70_09820.
(S)-3-Methyl-2-oxopentanoic acid => (S)-2-Methylbutanoyl-CoA. (S)-3-Methyl-2-oxopentanoic acid + CoA + NAD+ <=> (S)-2-Methylbutanoyl-CoA + CO2 + NADH + H+ (R03171, EC 1.2.1.25). Catalysed by 2-oxoisovalerate dehydrogenase E1 component subunit alpha: N8K70_16405; 2-oxoisovalerate dehydrogenase E1 component subunit beta: N8K70_16400; dihydrolipoyl dehydrogenase: lpdA; 2-oxoisovalerate dehydrogenase E2 component (dihydrolipoyl transacylase): N8K70_16395.
Oxaloacetate <=> L-Aspartate. L-Aspartate + 2-Oxoglutarate <=> Oxaloacetate + L-Glutamate (R00355, EC 2.6.1.1). Catalysed by aspartate aminotransferase: N8K70_02890, N8K70_03165.
alpha-Isopropylmalate => (2R,3S)-3-Isopropylmalate. (2R,3S)-3-Isopropylmalate <=> alpha-Isopropylmalate (R10170, EC 4.2.1.33). Catalysed by 3-isopropylmalate/(R)-2-methylmalate dehydratase large subunit: leuC; 3-isopropylmalate/(R)-2-methylmalate dehydratase small subunit: leuD.
(2R,3S)-3-Isopropylmalate => 4-Methyl-2-oxopentanoate. (2R,3S)-3-Isopropylmalate + NAD+ <=> 4-Methyl-2-oxopentanoate + CO2 + NADH + H+ (R10052, EC 1.1.1.85). Catalysed by 3-isopropylmalate dehydrogenase: N8K70_09825, N8K70_15825.
4-Methyl-2-oxopentanoate <=> L-Leucine. L-Leucine + 2-Oxoglutarate <=> 4-Methyl-2-oxopentanoate + L-Glutamate (R01090, EC 2.6.1.42). Catalysed by branched-chain amino acid aminotransferase: N8K70_09820.
4-Methyl-2-oxopentanoate => 3-Methylbutanoyl-CoA. 4-Methyl-2-oxopentanoate + CoA + NAD+ <=> 3-Methylbutanoyl-CoA + CO2 + NADH + H+ (R01651, EC 1.2.1.25). Catalysed by 2-oxoisovalerate dehydrogenase E1 component subunit alpha: N8K70_16405; 2-oxoisovalerate dehydrogenase E1 component subunit beta: N8K70_16400; dihydrolipoyl dehydrogenase: lpdA; 2-oxoisovalerate dehydrogenase E2 component (dihydrolipoyl transacylase): N8K70_16395.
L-Alanine <=> Pyruvate. L-Alanine + Glyoxylate <=> Pyruvate + Glycine (R00369, EC 2.6.1.-). Catalysed by 2-aminoadipate transaminase: N8K70_13260.
2-(2'-Methylthio)ethylmalic acid <=> 3-(2'-Methylthio)ethylmalic acid (R08620, EC 4.2.1.170). Catalysed by 3-isopropylmalate/(R)-2-methylmalate dehydratase large subunit: leuC.
Links 2-Oxo-5-methylthiopentanoic acid and Homomethionine. 2-Oxo-5-methylthiopentanoic acid + L-Amino acid <=> Homomethionine + 2-Oxo acid (R08622, EC 2.6.1.-). Catalysed by branched-chain amino acid aminotransferase: N8K70_09820.
2-(3'-Methylthio)propylmalic acid <=> 3-(3'-Methylthio)propylmalic acid (R08624, EC 4.2.1.170). Catalysed by 3-isopropylmalate/(R)-2-methylmalate dehydratase large subunit: leuC.
Links 2-Oxo-6-methylthiohexanoic acid and Dihomomethionine. 2-Oxo-6-methylthiohexanoic acid + L-Amino acid <=> Dihomomethionine + 2-Oxo acid (R08626, EC 2.6.1.-). Catalysed by branched-chain amino acid aminotransferase: N8K70_09820.
2-(4'-Methylthio)butylmalic acid <=> 3-(4'-Methylthio)butylmalic acid (R08628, EC 4.2.1.170). Catalysed by 3-isopropylmalate/(R)-2-methylmalate dehydratase large subunit: leuC.
2-(5'-Methylthio)pentylmalic acid <=> 3-(5'-Methylthio)pentylmalic acid (R08634, EC 4.2.1.170). Catalysed by 3-isopropylmalate/(R)-2-methylmalate dehydratase large subunit: leuC.
2-(6'-Methylthio)hexylmalic acid <=> 3-(6'-Methylthio)hexylmalic acid (R08641, EC 4.2.1.170). Catalysed by 3-isopropylmalate/(R)-2-methylmalate dehydratase large subunit: leuC.
2-(7'-Methylthio)heptylmalic acid <=> 3-(7'-Methylthio)heptylmalic acid (R08645, EC 4.2.1.170). Catalysed by 3-isopropylmalate/(R)-2-methylmalate dehydratase large subunit: leuC.

## Modules complete in this genome
Valine/isoleucine biosynthesis, pyruvate => valine / 2-oxobutanoate => isoleucine (M00019)
Ornithine biosynthesis, glutamate => ornithine (M00028)
Citrate cycle, first carbon oxidation, oxaloacetate => 2-oxoglutarate (M00010)
Citrate cycle, second carbon oxidation, 2-oxoglutarate => oxaloacetate (M00011)
Leucine biosynthesis, 2-oxoisovalerate => 2-oxoisocaproate (M00432)
Pyruvate oxidation, pyruvate => acetyl-CoA (M00307)
